A KEGG organism pathway
Organism: Ensifer sp. PDNC004 (Prokaryotes > Bacteria > Alphaproteobacteria > Ensifer) (part 1 of 3)
Genes are placed on KEGG's reference pathway by orthology. The organism may not use every step.

## Reaction sequence 1
1) Pyruvate <=> (S)-2-Acetolactate. (S)-2-Acetolactate + CO2 <=> 2 Pyruvate (R00226, EC 2.2.1.6). Catalysed by acetolactate synthase I/II/III large subunit: JVX98_08595, JVX98_09120, JVX98_09485, JVX98_19550, JVX98_29205; acetolactate synthase I/III small subunit: ilvN (JVX98_09125).
2) (S)-2-Acetolactate <=> 3-Hydroxy-3-methyl-2-oxobutanoic acid (R05071, EC 1.1.1.86). Catalysed by ketol-acid reductoisomerase: ilvC (JVX98_09450).
3) 3-Hydroxy-3-methyl-2-oxobutanoic acid <=> (R)-2,3-Dihydroxy-3-methylbutanoate. (R)-2,3-Dihydroxy-3-methylbutanoate + NADP+ <=> 3-Hydroxy-3-methyl-2-oxobutanoic acid + NADPH + H+ (R04440, EC 1.1.1.86). Catalysed by ketol-acid reductoisomerase: ilvC.
Alternative to steps 2-3: (S)-2-Acetolactate => (R)-2,3-Dihydroxy-3-methylbutanoate. (R)-2,3-Dihydroxy-3-methylbutanoate + NADP+ <=> (S)-2-Acetolactate + NADPH + H+ (R04439, EC 1.1.1.86). Catalysed by ketol-acid reductoisomerase: ilvC.
4) (R)-2,3-Dihydroxy-3-methylbutanoate <=> 3-Methyl-2-oxobutanoic acid. (R)-2,3-Dihydroxy-3-methylbutanoate <=> 3-Methyl-2-oxobutanoic acid + H2O (R04441, EC 4.2.1.9). Catalysed by dihydroxy-acid dehydratase: ilvD (JVX98_25015).
5) 3-Methyl-2-oxobutanoic acid <=> L-Valine. L-Valine + 2-Oxoglutarate <=> 3-Methyl-2-oxobutanoic acid + L-Glutamate (R01214, EC 2.6.1.42). Catalysed by branched-chain amino acid aminotransferase: JVX98_17215, JVX98_27950.
6) New starting compound: 2-Oxobutanoate <=> (S)-2-Aceto-2-hydroxybutanoate. Pyruvate + 2-Oxobutanoate <=> (S)-2-Aceto-2-hydroxybutanoate + CO2 (R08648, EC 2.2.1.6). Catalysed by acetolactate synthase I/II/III large subunit: JVX98_08595, JVX98_09120, JVX98_09485, JVX98_19550, JVX98_29205; acetolactate synthase I/III small subunit: ilvN.
7) (S)-2-Aceto-2-hydroxybutanoate <=> (R)-3-Hydroxy-3-methyl-2-oxopentanoate (R05069, EC 1.1.1.86). Catalysed by ketol-acid reductoisomerase: ilvC.
8) (R)-3-Hydroxy-3-methyl-2-oxopentanoate <=> (R)-2,3-Dihydroxy-3-methylpentanoate. (R)-2,3-Dihydroxy-3-methylpentanoate + NADP+ <=> (R)-3-Hydroxy-3-methyl-2-oxopentanoate + NADPH + H+ (R05068, EC 1.1.1.86). Catalysed by ketol-acid reductoisomerase: ilvC.
9) (R)-2,3-Dihydroxy-3-methylpentanoate <=> (S)-3-Methyl-2-oxopentanoic acid. (R)-2,3-Dihydroxy-3-methylpentanoate <=> (S)-3-Methyl-2-oxopentanoic acid + H2O (R05070, EC 4.2.1.9). Catalysed by dihydroxy-acid dehydratase: ilvD.
10) (S)-3-Methyl-2-oxopentanoic acid <=> L-Isoleucine. L-Isoleucine + 2-Oxoglutarate <=> (S)-3-Methyl-2-oxopentanoic acid + L-Glutamate (R02199, EC 2.6.1.42). Catalysed by branched-chain amino acid aminotransferase: JVX98_17215, JVX98_27950.

## Reaction sequence 2
1) 5-Phospho-alpha-D-ribose 1-diphosphate <=> 1-(5-Phospho-D-ribosyl)-ATP. 1-(5-Phospho-D-ribosyl)-ATP + Diphosphate <=> ATP + 5-Phospho-alpha-D-ribose 1-diphosphate (R01071, EC 2.4.2.17). Catalysed by ATP phosphoribosyltransferase: JVX98_18375; ATP phosphoribosyltransferase regulatory subunit: JVX98_18380.
2) 1-(5-Phospho-D-ribosyl)-ATP <=> Phosphoribosyl-AMP. 1-(5-Phospho-D-ribosyl)-ATP + H2O <=> Phosphoribosyl-AMP + Diphosphate (R04035, EC 3.6.1.31). Catalysed by phosphoribosyl-ATP pyrophosphohydrolase: JVX98_22275.
3) Phosphoribosyl-AMP <=> 5-(5-Phospho-D-ribosylaminoformimino)-1-(5-phosphoribosyl)-imidazole-4-carboxamide. Phosphoribosyl-AMP + H2O <=> 5-(5-Phospho-D-ribosylaminoformimino)-1-(5-phosphoribosyl)-imidazole-4-carboxamide (R04037, EC 3.5.4.19). Catalysed by phosphoribosyl-AMP cyclohydrolase: hisI (JVX98_14770).
4) 5-(5-Phospho-D-ribosylaminoformimino)-1-(5-phosphoribosyl)-imidazole-4-carboxamide <=> N-(5'-Phospho-D-1'-ribulosylformimino)-5-amino-1-(5''-phospho-D-ribosyl)-4-imidazolecarboxamide (R04640, EC 5.3.1.16). Catalysed by phosphoribosylformimino-5-aminoimidazole carboxamide ribotide isomerase: hisA (JVX98_22265).
5) N-(5'-Phospho-D-1'-ribulosylformimino)-5-amino-1-(5''-phospho-D-ribosyl)-4-imidazolecarboxamide <=> D-erythro-1-(Imidazol-4-yl)glycerol 3-phosphate. N-(5'-Phospho-D-1'-ribulosylformimino)-5-amino-1-(5''-phospho-D-ribosyl)-4-imidazolecarboxamide + L-Glutamine <=> D-erythro-1-(Imidazol-4-yl)glycerol 3-phosphate + 1-(5'-Phosphoribosyl)-5-amino-4-imidazolecarboxamide + L-Glutamate (R04558, EC 4.3.2.10). Catalysed by imidazole glycerol-phosphate synthase subunit HisF: hisF (JVX98_22270); imidazole glycerol-phosphate synthase subunit HisH: hisH (JVX98_22260).
6) D-erythro-1-(Imidazol-4-yl)glycerol 3-phosphate <=> 3-(Imidazol-4-yl)-2-oxopropyl phosphate. D-erythro-1-(Imidazol-4-yl)glycerol 3-phosphate <=> 3-(Imidazol-4-yl)-2-oxopropyl phosphate + H2O (R03457, EC 4.2.1.19). Catalysed by imidazoleglycerol-phosphate dehydratase: hisB (JVX98_22250).
7) 3-(Imidazol-4-yl)-2-oxopropyl phosphate <=> L-Histidinol phosphate. L-Histidinol phosphate + 2-Oxoglutarate <=> 3-(Imidazol-4-yl)-2-oxopropyl phosphate + L-Glutamate (R03243, EC 2.6.1.9). Catalysed by histidinol-phosphate aminotransferase: JVX98_16690, JVX98_22900, JVX98_25905.
8) L-Histidinol phosphate <=> L-Histidinol. L-Histidinol phosphate + H2O <=> L-Histidinol + Orthophosphate (R03013, EC 3.1.3.15). Catalysed by histidinol-phosphatase: hisN (JVX98_25060).
9) L-Histidinol <=> L-Histidinal. L-Histidinol + NAD+ <=> L-Histidinal + NADH + H+ (R03012, EC 1.1.1.23). Catalysed by histidinol dehydrogenase: hisD (JVX98_19445).
10) L-Histidinal <=> L-Histidine. L-Histidinal + H2O + NAD+ <=> L-Histidine + NADH + H+ (R01163, EC 1.1.1.23). Catalysed by histidinol dehydrogenase: hisD.

## Reaction sequence 3
1) Phosphoenolpyruvate + D-Erythrose 4-phosphate <=> 2-Dehydro-3-deoxy-D-arabino-heptonate 7-phosphate. Phosphoenolpyruvate + D-Erythrose 4-phosphate + H2O <=> 2-Dehydro-3-deoxy-D-arabino-heptonate 7-phosphate + Orthophosphate (R01826, EC 2.5.1.54). Catalysed by 3-deoxy-7-phosphoheptulonate synthase: JVX98_11715.
2) 2-Dehydro-3-deoxy-D-arabino-heptonate 7-phosphate <=> 3-Dehydroquinate. 2-Dehydro-3-deoxy-D-arabino-heptonate 7-phosphate <=> 3-Dehydroquinate + Orthophosphate (R03083, EC 4.2.3.4). Catalysed by 3-dehydroquinate synthase: JVX98_25830.
3) 3-Dehydroquinate <=> 3-Dehydroshikimate. 3-Dehydroquinate <=> 3-Dehydroshikimate + H2O (R03084, EC 4.2.1.10). Catalysed by 3-dehydroquinate dehydratase II: aroQ (JVX98_15260).
4) 3-Dehydroshikimate <=> Shikimate. Shikimate + NADP+ <=> 3-Dehydroshikimate + NADPH + H+ (R02413, EC 1.1.1.25). Catalysed by shikimate dehydrogenase: JVX98_22515.
5) Shikimate <=> Shikimate 3-phosphate. ATP + Shikimate <=> ADP + Shikimate 3-phosphate (R02412, EC 2.7.1.71). Catalysed by shikimate kinase: JVX98_25825.
6) Shikimate 3-phosphate <=> 5-O-(1-Carboxyvinyl)-3-phosphoshikimate. Phosphoenolpyruvate + Shikimate 3-phosphate <=> Orthophosphate + 5-O-(1-Carboxyvinyl)-3-phosphoshikimate (R03460, EC 2.5.1.19). Catalysed by 3-phosphoshikimate 1-carboxyvinyltransferase: JVX98_18055, aroA (JVX98_21405).
7) 5-O-(1-Carboxyvinyl)-3-phosphoshikimate <=> Chorismate. 5-O-(1-Carboxyvinyl)-3-phosphoshikimate <=> Chorismate + Orthophosphate (R01714, EC 4.2.3.5). Catalysed by chorismate synthase: aroC (JVX98_17780).

## Reaction sequence 4
1) Chorismate <=> Anthranilate. Chorismate + Ammonia <=> Anthranilate + Pyruvate + H2O (R00985, EC 4.1.3.27). Catalysed by anthranilate synthase: JVX98_27625. Alternatively: Chorismate + L-Glutamine <=> Anthranilate + Pyruvate + L-Glutamate (R00986, EC 4.1.3.27). Catalysed by anthranilate synthase: JVX98_27625.
2) Anthranilate <=> N-(5-Phospho-D-ribosyl)anthranilate. N-(5-Phospho-D-ribosyl)anthranilate + Diphosphate <=> Anthranilate + 5-Phospho-alpha-D-ribose 1-diphosphate (R01073, EC 2.4.2.18). Catalysed by anthranilate phosphoribosyltransferase: trpD (JVX98_13700).
3) N-(5-Phospho-D-ribosyl)anthranilate <=> 1-(2-Carboxyphenylamino)-1-deoxy-D-ribulose 5-phosphate (R03509, EC 5.3.1.24). Catalysed by phosphoribosylanthranilate isomerase: JVX98_22390.
4) 1-(2-Carboxyphenylamino)-1-deoxy-D-ribulose 5-phosphate <=> Indoleglycerol phosphate. 1-(2-Carboxyphenylamino)-1-deoxy-D-ribulose 5-phosphate <=> Indoleglycerol phosphate + CO2 + H2O (R03508, EC 4.1.1.48). Catalysed by indole-3-glycerol phosphate synthase: trpC (JVX98_13705).
5) Indoleglycerol phosphate <=> L-Tryptophan. L-Serine + Indoleglycerol phosphate <=> L-Tryptophan + D-Glyceraldehyde 3-phosphate + H2O (R02722, EC 4.2.1.20). Catalysed by tryptophan synthase alpha chain: JVX98_22380; tryptophan synthase beta chain: trpB (JVX98_22385).

## Reaction sequence 5
1) Acetyl-CoA + Oxaloacetate <=> Citrate. Citrate + CoA <=> Acetyl-CoA + H2O + Oxaloacetate (R00351, EC 2.3.3.1). Catalysed by citrate synthase: JVX98_05295, JVX98_05300, gltA (JVX98_14215).
2) Citrate <=> cis-Aconitate. Citrate <=> cis-Aconitate + H2O (R01325, EC 4.2.1.3). Catalysed by aconitate hydratase A / 2-methylisocitrate dehydratase: acnA (JVX98_23115).
3) cis-Aconitate <=> Isocitrate. Isocitrate <=> cis-Aconitate + H2O (R01900, EC 4.2.1.3). Catalysed by aconitate hydratase A / 2-methylisocitrate dehydratase: acnA.
4) Isocitrate <=> Glyoxylate. Isocitrate <=> Succinate + Glyoxylate (R00479, EC 4.1.3.1). Catalysed by isocitrate/methylisocitrate lyase: aceA (JVX98_18765).
5) Acetyl-CoA + Glyoxylate <=> (S)-Malate. (S)-Malate + CoA <=> Acetyl-CoA + H2O + Glyoxylate (R00472, EC 2.3.3.9). Catalysed by malate synthase: JVX98_22210.
6) (S)-Malate <=> Oxaloacetate. (S)-Malate + NAD+ <=> Oxaloacetate + NADH + H+ (R00342, EC 1.1.1.37). Catalysed by malate dehydrogenase: mdh (JVX98_23740).

## Reaction sequence 6
1) L-Aspartate <=> 4-Phospho-L-aspartate. ATP + L-Aspartate <=> ADP + 4-Phospho-L-aspartate (R00480, EC 2.7.2.4). Catalysed by aspartate kinase: JVX98_26165.
2) 4-Phospho-L-aspartate <=> L-Aspartate 4-semialdehyde. L-Aspartate 4-semialdehyde + Orthophosphate + NADP+ <=> 4-Phospho-L-aspartate + NADPH + H+ (R02291, EC 1.2.1.11). Catalysed by aspartate-semialdehyde dehydrogenase: JVX98_22665.
3) L-Aspartate 4-semialdehyde <=> L-Homoserine. L-Homoserine + NAD+ <=> L-Aspartate 4-semialdehyde + NADH + H+ (R01773, EC 1.1.1.3). Catalysed by homoserine dehydrogenase: JVX98_13960. Alternatively: L-Homoserine + NADP+ <=> L-Aspartate 4-semialdehyde + NADPH + H+ (R01775, EC 1.1.1.3). Catalysed by homoserine dehydrogenase: JVX98_13960.
4) L-Homoserine <=> O-Phospho-L-homoserine. ATP + L-Homoserine <=> ADP + O-Phospho-L-homoserine (R01771, EC 2.7.1.39). Catalysed by homoserine kinase type II: JVX98_17710.
5) O-Phospho-L-homoserine <=> L-Threonine. O-Phospho-L-homoserine + H2O <=> L-Threonine + Orthophosphate (R01466, EC 4.2.3.1). Catalysed by threonine synthase: JVX98_17670.

## Reaction sequence 7
1) 3-Methyl-2-oxobutanoic acid + Acetyl-CoA <=> alpha-Isopropylmalate. alpha-Isopropylmalate + CoA <=> Acetyl-CoA + 3-Methyl-2-oxobutanoic acid + H2O (R01213, EC 2.3.3.13). Catalysed by 2-isopropylmalate synthase: JVX98_16385, leuA (JVX98_27665).
2) alpha-Isopropylmalate <=> (2R,3S)-3-Isopropylmalate. alpha-Isopropylmalate <=> 2-Isopropylmaleate + H2O (R03968, EC 4.2.1.33). Catalysed by 3-isopropylmalate/(R)-2-methylmalate dehydratase large subunit: leuC (JVX98_23225); 3-isopropylmalate/(R)-2-methylmalate dehydratase small subunit: leuD (JVX98_23430). Then: (2R,3S)-3-Isopropylmalate <=> 2-Isopropylmaleate + H2O (R04001, EC 4.2.1.33). Catalysed by 3-isopropylmalate/(R)-2-methylmalate dehydratase large subunit: leuC; 3-isopropylmalate/(R)-2-methylmalate dehydratase small subunit: leuD.
3) (2R,3S)-3-Isopropylmalate => 4-Methyl-2-oxopentanoate. (2R,3S)-3-Isopropylmalate + NAD+ <=> (2S)-2-Isopropyl-3-oxosuccinate + NADH + H+ (R04426, EC 1.1.1.85). Catalysed by 3-isopropylmalate dehydrogenase: leuB (JVX98_05090), leuB (JVX98_22685). Then: 4-Methyl-2-oxopentanoate + CO2 <=> (2S)-2-Isopropyl-3-oxosuccinate (R01652). Non-enzymatic.

## Reaction sequence 8
1) D-Glucose 1-phosphate <=> dTDP-glucose. dTTP + D-Glucose 1-phosphate <=> Diphosphate + dTDP-glucose (R02328, EC 2.7.7.24). Catalysed by glucose-1-phosphate thymidylyltransferase: rfbA (JVX98_07710).
2) dTDP-glucose <=> dTDP-4-oxo-6-deoxy-D-glucose. dTDP-glucose <=> dTDP-4-oxo-6-deoxy-D-glucose + H2O (R06513, EC 4.2.1.46). Catalysed by dTDP-glucose 4,6-dehydratase: rfbB (JVX98_07720), JVX98_14665.
3) dTDP-4-oxo-6-deoxy-D-glucose <=> dTDP-4-dehydro-beta-L-rhamnose (R06514, EC 5.1.3.13). Catalysed by dTDP-4-dehydrorhamnose 3,5-epimerase: rfbC (JVX98_07725), rfbC (JVX98_27040).
4) dTDP-4-dehydro-beta-L-rhamnose <=> dTDP-L-rhamnose. dTDP-L-rhamnose + NADP+ <=> dTDP-4-dehydro-beta-L-rhamnose + NADPH + H+ (R02777, EC 1.1.1.133). Catalysed by dTDP-4-dehydrorhamnose reductase: rfbD (JVX98_07715).

## Reaction sequence 9
1) Chorismate <=> Prephenate (R01715, EC 5.4.99.5). Catalysed by chorismate mutase: JVX98_23185.
2) Prephenate <=> Phenylpyruvate. Prephenate <=> Phenylpyruvate + H2O + CO2 (R01373, EC 4.2.1.51). Catalysed by prephenate dehydratase: JVX98_21590.
3) Phenylpyruvate <=> L-Phenylalanine. L-Phenylalanine + 2-Oxoglutarate <=> Phenylpyruvate + L-Glutamate (R00694, EC 2.6.1.1, 2.6.1.57, 2.6.1.9). Catalysed by aspartate aminotransferase: JVX98_22800, JVX98_28015; histidinol-phosphate aminotransferase: JVX98_16690, JVX98_22900, JVX98_25905; aromatic-amino-acid transaminase: JVX98_20980.

## Reaction sequence 10
1) Chorismate <=> Prephenate. Reaction R01715 (JVX98_23185), as in step 1 of reaction sequence 9.
2) Prephenate <=> L-Arogenate. Oxaloacetate + L-Arogenate <=> L-Aspartate + Prephenate (R01731, EC 2.6.1.57). Catalysed by aromatic-amino-acid transaminase: JVX98_20980.
3) L-Arogenate <=> L-Tyrosine. L-Arogenate + NAD+ <=> L-Tyrosine + CO2 + NADH + H+ (R00732, EC 1.3.1.43). Catalysed by cyclohexadieny/prephenate dehydrogenase: JVX98_25910.

## Reaction sequence 11 (genes listed for only part of it)
1) GTP <=> 2,5-Diamino-6-(5-phospho-D-ribosylamino)pyrimidin-4(3H)-one. GTP + 4 H2O <=> Formate + 2,5-Diamino-6-(5-phospho-D-ribosylamino)pyrimidin-4(3H)-one + 2 Orthophosphate (R00425, EC 3.5.4.25). Catalysed by 3,4-dihydroxy 2-butanone 4-phosphate synthase / GTP cyclohydrolase II: ribB (JVX98_17775).
2) 2,5-Diamino-6-(5-phospho-D-ribosylamino)pyrimidin-4(3H)-one <=> 5-Amino-6-(5'-phosphoribosylamino)uracil. 2,5-Diamino-6-(5-phospho-D-ribosylamino)pyrimidin-4(3H)-one + H2O <=> 5-Amino-6-(5'-phosphoribosylamino)uracil + Ammonia (R03459, EC 3.5.4.26). Catalysed by diaminohydroxyphosphoribosylaminopyrimidine deaminase / 5-amino-6-(5-phosphoribosylamino)uracil reductase: ribD (JVX98_15880).
3) 5-Amino-6-(5'-phosphoribosylamino)uracil <=> 5-Amino-6-(5'-phospho-D-ribitylamino)uracil. 5-Amino-6-(5'-phospho-D-ribitylamino)uracil + NADP+ <=> 5-Amino-6-(5'-phosphoribosylamino)uracil + NADPH + H+ (R03458, EC 1.1.1.193). Catalysed by diaminohydroxyphosphoribosylaminopyrimidine deaminase / 5-amino-6-(5-phosphoribosylamino)uracil reductase: ribD.
4) 5-Amino-6-(5'-phospho-D-ribitylamino)uracil <=> 5-Amino-6-(1-D-ribitylamino)uracil. Reaction R07280. No gene is listed for this step.
5) New starting compound: D-Ribulose 5-phosphate <=> L-3,4-Dihydroxybutan-2-one 4-phosphate. D-Ribulose 5-phosphate <=> L-3,4-Dihydroxybutan-2-one 4-phosphate + Formate (R07281, EC 4.1.99.12). Catalysed by 3,4-dihydroxy 2-butanone 4-phosphate synthase / GTP cyclohydrolase II: ribB.
6) 5-Amino-6-(1-D-ribitylamino)uracil + L-3,4-Dihydroxybutan-2-one 4-phosphate <=> 6,7-Dimethyl-8-(D-ribityl)lumazine. 5-Amino-6-(1-D-ribitylamino)uracil + L-3,4-Dihydroxybutan-2-one 4-phosphate <=> 6,7-Dimethyl-8-(D-ribityl)lumazine + 2 H2O + Orthophosphate (R04457, EC 2.5.1.78). Catalysed by 6,7-dimethyl-8-ribityllumazine synthase: JVX98_08480, JVX98_15855.
7) 6,7-Dimethyl-8-(D-ribityl)lumazine <=> Riboflavin. 2 6,7-Dimethyl-8-(D-ribityl)lumazine <=> Riboflavin + 5-Amino-6-(1-D-ribitylamino)uracil (R00066, EC 2.5.1.9). Catalysed by riboflavin synthase: JVX98_15875.
8) Riboflavin <=> FMN. ATP + Riboflavin <=> ADP + FMN (R00549, EC 2.7.1.26). Catalysed by riboflavin kinase / FMN adenylyltransferase: JVX98_18335.
9) FMN <=> FAD. ATP + FMN <=> Diphosphate + FAD (R00161, EC 2.7.7.2). Catalysed by riboflavin kinase / FMN adenylyltransferase: JVX98_18335.

## Reaction sequence 12 (genes listed for only part of it)
1) L-Glutamate <=> L-Glutamyl-tRNA(Glu). tRNA(Glu) + L-Glutamate + ATP <=> L-Glutamyl-tRNA(Glu) + Diphosphate + AMP (R05578, EC 6.1.1.17). Catalysed by glutamyl-tRNA synthetase: JVX98_24575.
2) L-Glutamyl-tRNA(Glu) <=> (S)-4-Amino-5-oxopentanoate. Reaction R04109. No gene is listed for this step.
3) (S)-4-Amino-5-oxopentanoate <=> 5-Aminolevulinate. Reaction R02272. No gene is listed for this step.
4) 5-Aminolevulinate <=> Porphobilinogen. 2 5-Aminolevulinate <=> Porphobilinogen + 2 H2O (R00036, EC 4.2.1.24). Catalysed by porphobilinogen synthase: hemB (JVX98_15910).
5) Porphobilinogen <=> Hydroxymethylbilane. 4 Porphobilinogen + H2O <=> Hydroxymethylbilane + 4 Ammonia (R00084, EC 2.5.1.61). Catalysed by hydroxymethylbilane synthase: hemC (JVX98_23675).
6) Hydroxymethylbilane <=> Uroporphyrinogen III. Hydroxymethylbilane <=> Uroporphyrinogen III + H2O (R03165, EC 4.2.1.75). Catalysed by uroporphyrinogen-III synthase: JVX98_23670.
7) Uroporphyrinogen III <=> Coproporphyrinogen III. Uroporphyrinogen III <=> Coproporphyrinogen III + 4 CO2 (R03197, EC 4.1.1.37). Catalysed by uroporphyrinogen decarboxylase: JVX98_22530.
8) Coproporphyrinogen III <=> Protoporphyrinogen IX. Coproporphyrinogen III + Oxygen <=> Protoporphyrinogen IX + 2 CO2 + 2 H2O (R03220, EC 1.3.3.3). Catalysed by coproporphyrinogen III oxidase: hemF (JVX98_11860). Alternatively: Coproporphyrinogen III + 2 S-Adenosyl-L-methionine <=> Protoporphyrinogen IX + 2 CO2 + 2 L-Methionine + 2 5'-Deoxyadenosine (R06895, EC 1.3.98.3). Catalysed by oxygen-independent coproporphyrinogen III oxidase: hemN (JVX98_00385), hemN (JVX98_11070).
9) Protoporphyrinogen IX => Protoporphyrin. Protoporphyrinogen IX + 3 Acceptor <=> Protoporphyrin + 3 Reduced acceptor (R12605, EC 1.3.99.-). Catalysed by protoporphyrinogen IX oxidase: hemJ (JVX98_22535).
10) Protoporphyrin <=> Heme. Protoporphyrin + Fe2+ <=> Heme + 2 H+ (R00310, EC 4.98.1.1). Catalysed by protoporphyrin/coproporphyrin ferrochelatase: JVX98_25130, JVX98_31905.

## Reaction sequence 13 (genes listed for only part of it)
1) D-Glyceraldehyde 3-phosphate + Pyruvate <=> 1-Deoxy-D-xylulose 5-phosphate. Pyruvate + D-Glyceraldehyde 3-phosphate <=> 1-Deoxy-D-xylulose 5-phosphate + CO2 (R05636, EC 2.2.1.7). Catalysed by 1-deoxy-D-xylulose-5-phosphate synthase: dxs (JVX98_17900).
2) 1-Deoxy-D-xylulose 5-phosphate <=> 2-C-Methyl-D-erythritol 4-phosphate. 2-C-Methyl-D-erythritol 4-phosphate + NADP+ <=> 1-Deoxy-D-xylulose 5-phosphate + NADPH + H+ (R05688, EC 1.1.1.267). Catalysed by 1-deoxy-D-xylulose-5-phosphate reductoisomerase: JVX98_24100.
3) 2-C-Methyl-D-erythritol 4-phosphate <=> 4-(Cytidine 5'-diphospho)-2-C-methyl-D-erythritol. 2-C-Methyl-D-erythritol 4-phosphate + CTP <=> 4-(Cytidine 5'-diphospho)-2-C-methyl-D-erythritol + Diphosphate (R05633, EC 2.7.7.60). Catalysed by 2-C-methyl-D-erythritol 4-phosphate cytidylyltransferase / 2-C-methyl-D-erythritol 2,4-cyclodiphosphate synthase: JVX98_14505.
4) 4-(Cytidine 5'-diphospho)-2-C-methyl-D-erythritol <=> 2-Phospho-4-(cytidine 5'-diphospho)-2-C-methyl-D-erythritol. 4-(Cytidine 5'-diphospho)-2-C-methyl-D-erythritol + ATP <=> 2-Phospho-4-(cytidine 5'-diphospho)-2-C-methyl-D-erythritol + ADP (R05634, EC 2.7.1.148). Catalysed by 4-diphosphocytidyl-2-C-methyl-D-erythritol kinase: JVX98_18110.
5) 2-Phospho-4-(cytidine 5'-diphospho)-2-C-methyl-D-erythritol <=> 2-C-Methyl-D-erythritol 2,4-cyclodiphosphate. 2-Phospho-4-(cytidine 5'-diphospho)-2-C-methyl-D-erythritol <=> 2-C-Methyl-D-erythritol 2,4-cyclodiphosphate + CMP (R05637, EC 4.6.1.12). Catalysed by 2-C-methyl-D-erythritol 4-phosphate cytidylyltransferase / 2-C-methyl-D-erythritol 2,4-cyclodiphosphate synthase: JVX98_14505.
6) 2-C-Methyl-D-erythritol 2,4-cyclodiphosphate <=> 1-Hydroxy-2-methyl-2-butenyl 4-diphosphate. 2-C-Methyl-D-erythritol 2,4-cyclodiphosphate + 2 Reduced ferredoxin <=> 1-Hydroxy-2-methyl-2-butenyl 4-diphosphate + H2O + 2 Oxidized ferredoxin (R08689, EC 1.17.7.1). Catalysed by (E)-4-hydroxy-3-methylbut-2-enyl-diphosphate synthase: ispG (JVX98_22890). Alternatively: 1-Hydroxy-2-methyl-2-butenyl 4-diphosphate + H2O + Oxidized flavodoxin <=> 2-C-Methyl-D-erythritol 2,4-cyclodiphosphate + Reduced flavodoxin (R10859, EC 1.17.7.3). Catalysed by (E)-4-hydroxy-3-methylbut-2-enyl-diphosphate synthase: ispG.
7) 1-Hydroxy-2-methyl-2-butenyl 4-diphosphate <=> Isopentenyl diphosphate. 1-Hydroxy-2-methyl-2-butenyl 4-diphosphate + 2 Reduced ferredoxin + 2 H+ <=> Isopentenyl diphosphate + 2 Oxidized ferredoxin + H2O (R05884, EC 1.17.7.4). Catalysed by 4-hydroxy-3-methylbut-2-en-1-yl diphosphate reductase: ispH (JVX98_17715).
8) Isopentenyl diphosphate <=> Dimethylallyl diphosphate. Reaction R01123. No gene is listed for this step.

## Reaction sequence 14 (genes listed for only part of it)
1) L-Aspartate <=> 4-Phospho-L-aspartate. Reaction R00480 (JVX98_26165), as in step 1 of reaction sequence 6.
2) 4-Phospho-L-aspartate <=> L-Aspartate 4-semialdehyde. Reaction R02291 (JVX98_22665), as in step 2 of reaction sequence 6.
3) L-Aspartate 4-semialdehyde <=> (2S,4S)-4-Hydroxy-2,3,4,5-tetrahydrodipicolinate. L-Aspartate 4-semialdehyde + Pyruvate <=> (2S,4S)-4-Hydroxy-2,3,4,5-tetrahydrodipicolinate + H2O (R10147, EC 4.3.3.7). Catalysed by 4-hydroxy-tetrahydrodipicolinate synthase: JVX98_10110, JVX98_16645, JVX98_25025, JVX98_29325, JVX98_29475, JVX98_29505, JVX98_29710, JVX98_29985.
4) (2S,4S)-4-Hydroxy-2,3,4,5-tetrahydrodipicolinate <=> 2,3,4,5-Tetrahydrodipicolinate. 2,3,4,5-Tetrahydrodipicolinate + NAD+ + H2O <=> (2S,4S)-4-Hydroxy-2,3,4,5-tetrahydrodipicolinate + NADH + H+ (R04198, EC 1.17.1.8). Catalysed by 4-hydroxy-tetrahydrodipicolinate reductase: JVX98_21950. Alternatively: 2,3,4,5-Tetrahydrodipicolinate + NADP+ + H2O <=> (2S,4S)-4-Hydroxy-2,3,4,5-tetrahydrodipicolinate + NADPH + H+ (R04199, EC 1.17.1.8). Catalysed by 4-hydroxy-tetrahydrodipicolinate reductase: JVX98_21950.
5) 2,3,4,5-Tetrahydrodipicolinate <=> LL-2,6-Diaminoheptanedioate. Reaction R07613. No gene is listed for this step.
6) LL-2,6-Diaminoheptanedioate <=> meso-2,6-Diaminoheptanedioate (R02735, EC 5.1.1.7). Catalysed by diaminopimelate epimerase: JVX98_23165.
7) meso-2,6-Diaminoheptanedioate <=> L-Lysine. meso-2,6-Diaminoheptanedioate <=> L-Lysine + CO2 (R00451, EC 4.1.1.20). Catalysed by diaminopimelate decarboxylase: lysA (JVX98_25965).

## Reaction sequence 15 (genes listed for only part of it)
1) Chorismate <=> 4-Hydroxybenzoate. Reaction R01302. No gene is listed for this step.
2) 4-Hydroxybenzoate + all-trans-Polyprenyl diphosphate <=> 4-Hydroxy-3-polyprenylbenzoate. all-trans-Polyprenyl diphosphate + 4-Hydroxybenzoate <=> 4-Hydroxy-3-polyprenylbenzoate + Diphosphate (R05000, EC 2.5.1.39). Catalysed by 4-hydroxybenzoate polyprenyltransferase: JVX98_09520, JVX98_17995.
3) 4-Hydroxy-3-polyprenylbenzoate <=> 2-Polyprenylphenol. 2-Polyprenylphenol + CO2 <=> 4-Hydroxy-3-polyprenylbenzoate (R04985, EC 4.1.1.98). Catalysed by 4-hydroxy-3-polyprenylbenzoate decarboxylase: JVX98_00330; flavin prenyltransferase: JVX98_00335, JVX98_28930.
4) 2-Polyprenylphenol <=> 2-Polyprenyl-6-hydroxyphenol. Reaction R08768. No gene is listed for this step.
5) 2-Polyprenyl-6-hydroxyphenol <=> 2-Polyprenyl-6-methoxyphenol. 2-Polyprenyl-6-hydroxyphenol + S-Adenosyl-L-methionine <=> 2-Polyprenyl-6-methoxyphenol + S-Adenosyl-L-homocysteine (R08769, EC 2.1.1.222). Catalysed by 2-polyprenyl-6-hydroxyphenyl methylase / 3-demethylubiquinone-9 3-methyltransferase: ubiG (JVX98_26135).
6) 2-Polyprenyl-6-methoxyphenol <=> 2-Methoxy-6-all-trans-polyprenyl-1,4-benzoquinol. 2-Polyprenyl-6-methoxyphenol + Oxygen <=> 2-Methoxy-6-all-trans-polyprenyl-1,4-benzoquinol + H2O (R12658, EC 1.14.13.-). Catalysed by 2-octaprenyl-6-methoxyphenol hydroxylase: JVX98_13760, JVX98_23285.
7) 2-Methoxy-6-all-trans-polyprenyl-1,4-benzoquinol <=> 5-Methoxy-2-methyl-3-(all-trans-polyprenyl)benzene-1,4-diol. S-Adenosyl-L-methionine + 2-Methoxy-6-all-trans-polyprenyl-1,4-benzoquinol <=> S-Adenosyl-L-homocysteine + 5-Methoxy-2-methyl-3-(all-trans-polyprenyl)benzene-1,4-diol (R09737, EC 2.1.1.201). Catalysed by demethylmenaquinone methyltransferase / 2-methoxy-6-polyprenyl-1,4-benzoquinol methylase: ubiE (JVX98_20585).
8) 5-Methoxy-2-methyl-3-(all-trans-polyprenyl)benzene-1,4-diol <=> 3-Demethylubiquinol. 5-Methoxy-2-methyl-3-(all-trans-polyprenyl)benzene-1,4-diol + Reduced acceptor + Oxygen <=> 3-Demethylubiquinol + Acceptor + H2O (R12067, EC 1.14.99.60). Catalysed by 3-demethoxyubiquinol 3-hydroxylase: JVX98_12020.
9) 3-Demethylubiquinol <=> Ubiquinol. S-Adenosyl-L-methionine + 3-Demethylubiquinol <=> S-Adenosyl-L-homocysteine + Ubiquinol (R12657, EC 2.1.1.64). Catalysed by 2-polyprenyl-6-hydroxyphenyl methylase / 3-demethylubiquinone-9 3-methyltransferase: ubiG.

## Reaction sequence 16 (genes listed for only part of it)
1) Chorismate <=> 4-Hydroxybenzoate. Reaction R01302. No gene is listed for this step.
2) 4-Hydroxybenzoate + all-trans-Polyprenyl diphosphate <=> 4-Hydroxy-3-polyprenylbenzoate. Reaction R05000 (JVX98_09520, JVX98_17995), as in step 2 of reaction sequence 15.
3) 4-Hydroxy-3-polyprenylbenzoate <=> 2-Polyprenylphenol. Reaction R04985 (JVX98_00330, JVX98_00335, JVX98_28930), as in step 3 of reaction sequence 15.
4) 2-Polyprenylphenol <=> 2-Polyprenyl-6-hydroxyphenol. 2-Polyprenylphenol + Prephenate + Acceptor <=> 2-Polyprenyl-6-hydroxyphenol + Phenylpyruvate + CO2 + Reduced acceptor (R13439, EC 1.97.1.15). Catalysed by 2-(all-trans-polyprenyl)phenol 6-hydroxylase (prephenate) UbiU: JVX98_00320; 2-(all-trans-polyprenyl)phenol 6-hydroxylase (prephenate) UbiV: JVX98_00315.
5) 2-Polyprenyl-6-hydroxyphenol <=> 2-Polyprenyl-6-methoxyphenol. Reaction R08769 (ubiG), as in step 5 of reaction sequence 15.
6) 2-Polyprenyl-6-methoxyphenol <=> 2-Methoxy-6-all-trans-polyprenyl-1,4-benzoquinol. 2-Polyprenyl-6-methoxyphenol + Prephenate + Acceptor <=> 2-Methoxy-6-all-trans-polyprenyl-1,4-benzoquinol + Phenylpyruvate + CO2 + Reduced acceptor (R13440, EC 1.97.1.15). Catalysed by 2-(all-trans-polyprenyl)phenol 6-hydroxylase (prephenate) UbiU: JVX98_00320; 2-(all-trans-polyprenyl)phenol 6-hydroxylase (prephenate) UbiV: JVX98_00315.
7) 2-Methoxy-6-all-trans-polyprenyl-1,4-benzoquinol <=> 5-Methoxy-2-methyl-3-(all-trans-polyprenyl)benzene-1,4-diol. Reaction R09737 (ubiE), as in step 7 of reaction sequence 15.
8) 5-Methoxy-2-methyl-3-(all-trans-polyprenyl)benzene-1,4-diol <=> 3-Demethylubiquinol. 5-Methoxy-2-methyl-3-(all-trans-polyprenyl)benzene-1,4-diol + Prephenate + Acceptor <=> 3-Demethylubiquinol + Phenylpyruvate + CO2 + Reduced acceptor (R13441, EC 1.97.1.15). Catalysed by 2-(all-trans-polyprenyl)phenol 6-hydroxylase (prephenate) UbiU: JVX98_00320; 2-(all-trans-polyprenyl)phenol 6-hydroxylase (prephenate) UbiV: JVX98_00315.
9) 3-Demethylubiquinol <=> Ubiquinol. Reaction R12657 (ubiG), as in step 9 of reaction sequence 15.

The pathway described above: Biosynthesis of secondary metabolites - Ensifer sp. PDNC004
KEGG pathway enp01110
Class: Pathway map
